One subsystem of Alcanivorax-pacificus (paromita98/RECONSTRUCTION-OF-GENOME-SCALE-METABOLIC-MODEL), a genome-scale metabolic model of Isoalcanivorax pacificus: 5 reactions.

1. ATP:D-Gluconate 6-phosphotransferase, EC 2.7.1.12
   ATP + GLCN -> H+ + ADP + 6-Phospho-D-gluconate  (cytosol)
   KEGG R01737; MetaNetX MNXR100390

2. D-Gluconate:NAD+ 5-oxidoreductase, EC 1.1.1.69
   NAD + GLCN <-> H+ + NADH + 5-Dehydrogluconate  (cytosol)
   KEGG R01738; MetaNetX MNXR107148

3. D-Gluconate:NADP+ 5-oxidoreductase, EC 1.1.1.69
   NADP + GLCN <-> H+ + NADPH + 5-Dehydrogluconate  (cytosol)
   KEGG R01740; MetaNetX MNXR95065

4. L-Idonate:NAD oxidoreductase, EC 1.1.1.264, 1.1.1.128
   NAD + L-Idonate <-> H+ + NADH + 5-Dehydrogluconate  (cytosol)
   KEGG R05683; MetaNetX MNXR100801

5. L-Idonate:NADP oxidoreductase, EC 1.1.1.264, 1.1.1.128
   NADP + L-Idonate <-> H+ + NADPH + 5-Dehydrogluconate  (cytosol)
   KEGG R05684; MetaNetX MNXR100802

Subsystem: L-idonate degradation